A KEGG organism pathway
Organism: Kaistella carnis (Prokaryotes > Bacteria > Bacteroidota > Kaistella)
Genes are placed on KEGG's reference pathway by orthology. The organism may not use every step.

[Reaction sequence 1]
Step 1: ADP => dADP. dADP + Thioredoxin disulfide + H2O <=> Thioredoxin + ADP (R02017, EC 1.17.4.1). Catalysed by ribonucleoside-diphosphate reductase alpha chain: EIB73_03375, EIB73_14150; ribonucleoside-diphosphate reductase beta chain: EIB73_14140.
Step 2: dADP <=> dATP. ATP + dADP <=> ADP + dATP (R01137, EC 2.7.4.6). Catalysed by nucleoside-diphosphate kinase: EIB73_02490.
Step 3: New starting compound: GDP => dGDP. dGDP + Thioredoxin disulfide + H2O <=> GDP + Thioredoxin (R02019, EC 1.17.4.1). Catalysed by ribonucleoside-diphosphate reductase alpha chain: EIB73_03375, EIB73_14150; ribonucleoside-diphosphate reductase beta chain: EIB73_14140.
Step 4: dGDP <=> dGTP. ATP + dGDP <=> ADP + dGTP (R01857, EC 2.7.4.6). Catalysed by nucleoside-diphosphate kinase: EIB73_02490.
Step 5: New starting compound: CDP => dCDP. dCDP + Thioredoxin disulfide + H2O <=> Thioredoxin + CDP (R02024, EC 1.17.4.1). Catalysed by ribonucleoside-diphosphate reductase alpha chain: EIB73_03375, EIB73_14150; ribonucleoside-diphosphate reductase beta chain: EIB73_14140.
Step 6: dCDP <=> dCTP. ATP + dCDP <=> ADP + dCTP (R02326, EC 2.7.4.6). Catalysed by nucleoside-diphosphate kinase: EIB73_02490.
Step 7: New starting compound: UDP <=> dUDP. dUDP + Thioredoxin disulfide + H2O <=> Thioredoxin + UDP (R02018, EC 1.17.4.1). Catalysed by ribonucleoside-diphosphate reductase alpha chain: EIB73_03375, EIB73_14150; ribonucleoside-diphosphate reductase beta chain: EIB73_14140.
Step 8: dUDP <=> dUTP. ATP + dUDP <=> ADP + dUTP (R02331, EC 2.7.4.6). Catalysed by nucleoside-diphosphate kinase: EIB73_02490.

[Reaction sequence 2]
Step 1: IMP => Xanthosine 5'-phosphate. IMP + NAD+ + H2O <=> Xanthosine 5'-phosphate + NADH + H+ (R01130, EC 1.1.1.205). Catalysed by IMP dehydrogenase: guaB (EIB73_07980).
Step 2: Xanthosine 5'-phosphate => GMP. ATP + Xanthosine 5'-phosphate + Ammonia <=> AMP + Diphosphate + GMP (R01230, EC 6.3.5.2). Catalysed by GMP synthase (glutamine-hydrolysing): EIB73_00115. Alternatively: ATP + Xanthosine 5'-phosphate + L-Glutamine + H2O <=> AMP + Diphosphate + GMP + L-Glutamate (R01231, EC 6.3.5.2). Catalysed by GMP synthase (glutamine-hydrolysing): EIB73_00115.
Step 3: GMP <=> GDP. ATP + GMP <=> ADP + GDP (R00332, EC 2.7.4.8). Catalysed by guanylate kinase: EIB73_13340.
Step 4: GDP <=> GTP. ATP + GDP <=> ADP + GTP (R00330, EC 2.7.4.6). Catalysed by nucleoside-diphosphate kinase: EIB73_02490.

[Reaction sequence 3]
Step 1: UMP <=> UDP. ATP + UMP <=> ADP + UDP (R00158, EC 2.7.4.22). Catalysed by uridylate kinase: EIB73_02930.
Step 2: UDP <=> UTP. ATP + UDP <=> ADP + UTP (R00156, EC 2.7.4.6). Catalysed by nucleoside-diphosphate kinase: EIB73_02490.
Step 3: UTP => CTP. ATP + UTP + Ammonia <=> ADP + Orthophosphate + CTP (R00571, EC 6.3.4.2). Catalysed by CTP synthase: EIB73_12395. Alternatively: ATP + UTP + L-Glutamine + H2O <=> ADP + Orthophosphate + CTP + L-Glutamate (R00573, EC 6.3.4.2). Catalysed by CTP synthase: EIB73_12395.
Step 4: CTP <=> CDP. ATP + CDP <=> ADP + CTP (R00570, EC 2.7.4.6). Catalysed by nucleoside-diphosphate kinase: EIB73_02490.

[Reaction sequence 4]
Step 1: IMP => N6-(1,2-Dicarboxyethyl)-AMP. GTP + IMP + L-Aspartate <=> GDP + Orthophosphate + N6-(1,2-Dicarboxyethyl)-AMP (R01135, EC 6.3.4.4). Catalysed by adenylosuccinate synthase: EIB73_00785.
Step 2: N6-(1,2-Dicarboxyethyl)-AMP => AMP. N6-(1,2-Dicarboxyethyl)-AMP <=> Fumarate + AMP (R01083, EC 4.3.2.2). Catalysed by adenylosuccinate lyase: EIB73_00970.
Step 3: AMP <=> ADP. ATP + AMP <=> 2 ADP (R00127, EC 2.7.4.3). Catalysed by adenylate kinase: EIB73_00775.
Step 4: ADP <=> ATP. ATP + NDP <=> ADP + Nucleoside triphosphate (R00331, EC 2.7.4.6). Catalysed by nucleoside-diphosphate kinase: EIB73_02490.

[Reaction sequence 5 (genes listed for only part of it)]
Step 1: UDP <=> dUDP. Reaction R02018 (EIB73_03375, EIB73_14150, EIB73_14140), as in step 7 of reaction sequence 1.
Step 2: dUDP <=> dUTP. Reaction R02331 (EIB73_02490), as in step 8 of reaction sequence 1.
Step 3: dUTP => dUMP. dUTP + H2O <=> dUMP + Diphosphate (R02100, EC 3.6.1.23). Catalysed by dUTP diphosphatase: EIB73_11815.
Step 4: dUMP => dTMP. dUMP + 5,10-Methylenetetrahydrofolate <=> Dihydrofolate + dTMP (R02101, EC 2.1.1.45). Catalysed by thymidylate synthase: EIB73_06695.
Step 5: dTMP => dTDP. Reaction R02094. No gene is listed for this step.
Step 6: dTDP <=> dTTP. ATP + dTDP <=> ADP + dTTP (R02093, EC 2.7.4.6). Catalysed by nucleoside-diphosphate kinase: EIB73_02490.

[Reaction sequence 6 (genes listed for only part of it)]
Step 1: GMP => Guanosine. GMP + H2O <=> Guanosine + Orthophosphate (R01227, EC 3.1.3.5). Catalysed by 5'-nucleotidase: EIB73_00610, EIB73_14395; 5'/3'-nucleotidase: surE (EIB73_10305).
Step 2: Guanosine <=> Guanine. Guanosine + Orthophosphate <=> Guanine + alpha-D-Ribose 1-phosphate (R02147, EC 2.4.2.1). Catalysed by purine-nucleoside phosphorylase: EIB73_07825; purine-nucleoside phosphorylase: deoD (EIB73_11775).
Step 3: Guanine => Xanthine. Reaction R01676. No gene is listed for this step.
Step 4: Xanthine => Urate. Reaction R02103 or R02107. No gene is listed for this step.

[Further reactions]
  IMP => Inosine. IMP + H2O <=> Inosine + Orthophosphate (R01126, EC 3.1.3.5). Catalysed by 5'-nucleotidase: EIB73_00610, EIB73_14395; 5'/3'-nucleotidase: surE.
  AMP => Adenosine. AMP + H2O <=> Adenosine + Orthophosphate (R00183, EC 3.1.3.5). Catalysed by 5'-nucleotidase: EIB73_00610, EIB73_14395; 5'/3'-nucleotidase: surE.
  Inosine <=> Hypoxanthine. Inosine + Orthophosphate <=> Hypoxanthine + alpha-D-Ribose 1-phosphate (R01863, EC 2.4.2.1). Catalysed by purine-nucleoside phosphorylase: EIB73_07825; purine-nucleoside phosphorylase: deoD.
  Adenine <=> AMP. AMP + Diphosphate <=> Adenine + 5-Phospho-alpha-D-ribose 1-diphosphate (R00190, EC 2.4.2.7). Catalysed by adenine phosphoribosyltransferase: EIB73_09545.
  Hypoxanthine => IMP. IMP + Diphosphate <=> Hypoxanthine + 5-Phospho-alpha-D-ribose 1-diphosphate (R01132, EC 2.4.2.8). Catalysed by hypoxanthine phosphoribosyltransferase: hpt (EIB73_00780).
  GMP => IMP. IMP + Ammonia + NADP+ <=> GMP + NADPH + H+ (R01134, EC 1.7.1.7). Catalysed by GMP reductase: EIB73_10310.
  dGTP => Deoxyguanosine. dGTP + H2O <=> Deoxyguanosine + Triphosphate (R01856, EC 3.1.5.1). Catalysed by dGTPase: dgt (EIB73_04585).
  dGMP => Deoxyguanosine. dGMP + H2O <=> Deoxyguanosine + Orthophosphate (R01968, EC 3.1.3.5). Catalysed by 5'-nucleotidase: EIB73_00610, EIB73_14395; 5'/3'-nucleotidase: surE.
  Deoxyguanosine <=> Guanine. Deoxyguanosine + Orthophosphate <=> Guanine + 2-Deoxy-D-ribose 1-phosphate (R01969, EC 2.4.2.1). Catalysed by purine-nucleoside phosphorylase: EIB73_07825; purine-nucleoside phosphorylase: deoD.
  Guanine => GMP. GMP + Diphosphate <=> Guanine + 5-Phospho-alpha-D-ribose 1-diphosphate (R01229, EC 2.4.2.8). Catalysed by hypoxanthine phosphoribosyltransferase: hpt.
  dGMP <=> dGDP. ATP + dGMP <=> ADP + dGDP (R02090, EC 2.7.4.8). Catalysed by guanylate kinase: EIB73_13340.
  Uracil => UMP. UMP + Diphosphate <=> Uracil + 5-Phospho-alpha-D-ribose 1-diphosphate (R00966, EC 2.4.2.9). Catalysed by uracil phosphoribosyltransferase: EIB73_05535.
  UMP => Uridine. UMP + H2O <=> Uridine + Orthophosphate (R00963, EC 3.1.3.5). Catalysed by 5'-nucleotidase: EIB73_00610, EIB73_14395; 5'/3'-nucleotidase: surE.
  Uridine => UMP. ATP + Uridine <=> ADP + UMP (R00964, EC 2.7.1.48). Catalysed by uridine kinase: EIB73_03750.
  Uridine => UMP. GTP + Uridine <=> GDP + UMP (R00968, EC 2.7.1.48). Catalysed by uridine kinase: EIB73_03750.
  Uridine <=> Uracil. Uridine + Orthophosphate <=> Uracil + alpha-D-Ribose 1-phosphate (R01876, EC 2.4.2.3). Catalysed by uridine phosphorylase: EIB73_09480.
  CMP => Cytidine. CMP + H2O <=> Cytidine + Orthophosphate (R00511, EC 3.1.3.5). Catalysed by 5'-nucleotidase: EIB73_00610, EIB73_14395; 5'/3'-nucleotidase: surE.
  Cytidine => CMP. ATP + Cytidine <=> ADP + CMP (R00513, EC 2.7.1.48). Catalysed by uridine kinase: EIB73_03750.
  CMP <=> CDP. ATP + CMP <=> ADP + CDP (R00512, EC 2.7.4.25). Catalysed by CMP/dCMP kinase: EIB73_02940.
  Cytidine => CMP. GTP + Cytidine <=> GDP + CMP (R00517, EC 2.7.1.48). Catalysed by uridine kinase: EIB73_03750.
  Cytidine => Uridine. Cytidine + H2O <=> Uridine + Ammonia (R01878, EC 3.5.4.5). Catalysed by cytidine deaminase: cdd (EIB73_06985).
  dCMP => dUMP. dCMP + H2O <=> dUMP + Ammonia (R01663, EC 3.5.4.12). Catalysed by dCMP deaminase: EIB73_11535.
  dUMP => Deoxyuridine. dUMP + H2O <=> Deoxyuridine + Orthophosphate (R02102, EC 3.1.3.5). Catalysed by 5'-nucleotidase: EIB73_00610, EIB73_14395; 5'/3'-nucleotidase: surE.
  Deoxyuridine => dUMP. ATP + Deoxyuridine <=> ADP + dUMP (R02099, EC 2.7.1.21). Catalysed by thymidine kinase: EIB73_10365.
  dCMP => Deoxycytidine. dCMP + H2O <=> Deoxycytidine + Orthophosphate (R01664, EC 3.1.3.5). Catalysed by 5'-nucleotidase: EIB73_00610, EIB73_14395; 5'/3'-nucleotidase: surE.
  Deoxycytidine => dCMP. ATP + Deoxycytidine <=> ADP + dCMP (R01666, EC 2.7.1.74). Catalysed by deoxyadenosine/deoxycytidine kinase: EIB73_01695.
  dCMP <=> dCDP. ATP + dCMP <=> ADP + dCDP (R01665, EC 2.7.4.25). Catalysed by CMP/dCMP kinase: EIB73_02940.
  Deoxycytidine => Deoxyuridine. Deoxycytidine + H2O <=> Deoxyuridine + Ammonia (R02485, EC 3.5.4.5). Catalysed by cytidine deaminase: cdd.
  dTMP => Thymidine. dTMP + H2O <=> Thymidine + Orthophosphate (R01569, EC 3.1.3.5). Catalysed by 5'-nucleotidase: EIB73_00610, EIB73_14395; 5'/3'-nucleotidase: surE.
  Thymidine => dTMP. ATP + Thymidine <=> ADP + dTMP (R01567, EC 2.7.1.21). Catalysed by thymidine kinase: EIB73_10365.
  dTTP => dTMP. dTTP + H2O <=> dTMP + Diphosphate (R11323, EC 3.6.1.-). Catalysed by nucleoside triphosphate pyrophosphatase: maf (EIB73_10445).
  Adenosine <=> Adenine. Adenosine + Orthophosphate <=> Adenine + alpha-D-Ribose 1-phosphate (R01561, EC 2.4.2.1). Catalysed by purine-nucleoside phosphorylase: EIB73_07825; purine-nucleoside phosphorylase: deoD.
  Xanthine => Xanthosine 5'-phosphate. Xanthosine 5'-phosphate + Diphosphate <=> Xanthine + 5-Phospho-alpha-D-ribose 1-diphosphate (R02142, EC 2.4.2.8). Catalysed by hypoxanthine phosphoribosyltransferase: hpt.
  Xanthosine 5'-phosphate => Xanthosine. Xanthosine 5'-phosphate + H2O <=> Xanthosine + Orthophosphate (R02719, EC 3.1.3.5). Catalysed by 5'-nucleotidase: EIB73_00610, EIB73_14395; 5'/3'-nucleotidase: surE.
  Xanthosine <=> Xanthine. Xanthosine + Orthophosphate <=> Xanthine + alpha-D-Ribose 1-phosphate (R02297, EC 2.4.2.1). Catalysed by purine-nucleoside phosphorylase: EIB73_07825; purine-nucleoside phosphorylase: deoD.
  UTP => UMP. UTP + H2O <=> UMP + Diphosphate (R00662, EC 3.6.1.-). Catalysed by nucleoside triphosphate pyrophosphatase: maf.
  CTP => CMP. CTP + H2O <=> CMP + Diphosphate (R00515, EC 3.6.1.-). Catalysed by nucleoside triphosphate pyrophosphatase: maf.
  XTP => Xanthosine 5'-phosphate. XTP + H2O <=> Xanthosine 5'-phosphate + Diphosphate (R02720, EC 3.6.1.66). Catalysed by XTP/dITP diphosphohydrolase: rdgB (EIB73_03270).
  dIDP <=> dITP. ATP + dIDP <=> ADP + dITP (R03530, EC 2.7.4.6). Catalysed by nucleoside-diphosphate kinase: EIB73_02490.
  dITP => 2'-Deoxyinosine 5'-phosphate. dITP + H2O <=> 2'-Deoxyinosine 5'-phosphate + Diphosphate (R03531, EC 3.6.1.66). Catalysed by XTP/dITP diphosphohydrolase: rdgB.
  2'-Deoxyinosine 5'-phosphate => Deoxyinosine. 2'-Deoxyinosine 5'-phosphate + H2O <=> Deoxyinosine + Orthophosphate (R12958, EC 3.1.3.5). Catalysed by 5'-nucleotidase: EIB73_00610, EIB73_14395; 5'/3'-nucleotidase: surE.
  Deoxyinosine <=> Hypoxanthine. Deoxyinosine + Orthophosphate <=> Hypoxanthine + 2-Deoxy-D-ribose 1-phosphate (R02748, EC 2.4.2.1). Catalysed by purine-nucleoside phosphorylase: EIB73_07825; purine-nucleoside phosphorylase: deoD.
  IDP <=> ITP. ATP + IDP <=> ADP + ITP (R00722, EC 2.7.4.6). Catalysed by nucleoside-diphosphate kinase: EIB73_02490.
  dAMP <=> dADP. ATP + dAMP <=> ADP + dADP (R01547, EC 2.7.4.3). Catalysed by adenylate kinase: EIB73_00775.
  dAMP => Deoxyadenosine. dAMP + H2O <=> Deoxyadenosine + Orthophosphate (R02088, EC 3.1.3.5). Catalysed by 5'-nucleotidase: EIB73_00610, EIB73_14395; 5'/3'-nucleotidase: surE.
  Deoxyadenosine => dAMP. ATP + Deoxyadenosine <=> ADP + dAMP (R02089, EC 2.7.1.76). Catalysed by deoxyadenosine/deoxycytidine kinase: EIB73_01695.
  Deoxyadenosine <=> Adenine. Deoxyadenosine + Orthophosphate <=> Adenine + 2-Deoxy-D-ribose 1-phosphate (R02557, EC 2.4.2.1). Catalysed by purine-nucleoside phosphorylase: EIB73_07825; purine-nucleoside phosphorylase: deoD.

The pathway described above: Nucleotide metabolism - Kaistella carnis
KEGG pathway ccas01232
Class: Pathway map

[Modules complete in this genome]
  Adenine ribonucleotide biosynthesis, IMP => ADP,ATP (M00049)
  Guanine ribonucleotide biosynthesis, IMP => GDP,GTP (M00050)
  Pyrimidine ribonucleotide biosynthesis, UMP => UDP/UTP,CDP/CTP (M00052)
  Deoxyribonucleotide biosynthesis, ADP/GDP/CDP/UDP => dATP/dGTP/dCTP/dUTP (M00053)
